A KEGG organism pathway
Organism: Mycobacterium avium subsp. paratuberculosis MAP4 (Prokaryotes > Bacteria > Actinomycetota > Mycobacterium)
Derived from the reference map by orthology, which does not show that the pathway is active here.
Only part of this genome's gene assignments is listed here.

Reactions
* L-Tyrosine => L-Tyrosyl-tRNA(Tyr). ATP + L-Tyrosine + tRNA(Tyr) <=> AMP + Diphosphate + L-Tyrosyl-tRNA(Tyr) (R02918, EC 6.1.1.1). Catalysed by tyrosyl-tRNA synthetase: MAP4_2449.
* L-Alanine => L-Alanyl-tRNA. ATP + L-Alanine + tRNA(Ala) <=> AMP + Diphosphate + L-Alanyl-tRNA (R03038, EC 6.1.1.7). Catalysed by alanyl-tRNA synthetase: MAP4_2777.
* L-Arginine => L-Arginyl-tRNA(Arg). ATP + L-Arginine + tRNA(Arg) <=> AMP + Diphosphate + L-Arginyl-tRNA(Arg) (R03646, EC 6.1.1.19). Catalysed by arginyl-tRNA synthetase: MAP4_1353.
* L-Asparaginyl-tRNA(Asn) => L-Aspartyl-tRNA(Asn). L-Asparaginyl-tRNA(Asn) + L-Glutamate + Orthophosphate + ADP <=> L-Aspartyl-tRNA(Asn) + L-Glutamine + ATP + H2O (R04212, EC 6.3.5.6). Catalysed by aspartyl-tRNA(Asn)/glutamyl-tRNA(Gln) amidotransferase subunit A: MAP4_0755; aspartyl-tRNA(Asn)/glutamyl-tRNA(Gln) amidotransferase subunit B: MAP4_0758; aspartyl-tRNA(Asn)/glutamyl-tRNA(Gln) amidotransferase subunit C: MAP4_0754.
* L-Cysteine => L-Cysteinyl-tRNA(Cys). ATP + L-Cysteine + tRNA(Cys) <=> AMP + Diphosphate + L-Cysteinyl-tRNA(Cys) (R03650, EC 6.1.1.16). Catalysed by cysteinyl-tRNA synthetase: MAP4_3389.
* Glutaminyl-tRNA => L-Glutamyl-tRNA(Gln). Glutaminyl-tRNA + L-Glutamate + Orthophosphate + ADP <=> L-Glutamyl-tRNA(Gln) + L-Glutamine + ATP + H2O (R03905, EC 6.3.5.7). Catalysed by aspartyl-tRNA(Asn)/glutamyl-tRNA(Gln) amidotransferase subunit A: MAP4_0755; aspartyl-tRNA(Asn)/glutamyl-tRNA(Gln) amidotransferase subunit B: MAP4_0758; aspartyl-tRNA(Asn)/glutamyl-tRNA(Gln) amidotransferase subunit C: MAP4_0754.
* Glycine => Glycyl-tRNA(Gly). ATP + Glycine + tRNA(Gly) <=> AMP + Diphosphate + Glycyl-tRNA(Gly) (R03654, EC 6.1.1.14). Catalysed by glycyl-tRNA synthetase: MAP4_1685.
* L-Histidine => L-Histidyl-tRNA(His). ATP + L-Histidine + tRNA(His) <=> AMP + Diphosphate + L-Histidyl-tRNA(His) (R03655, EC 6.1.1.21). Catalysed by histidyl-tRNA synthetase: MAP4_2804.
* L-Isoleucine => L-Isoleucyl-tRNA(Ile). ATP + L-Isoleucine + tRNA(Ile) <=> AMP + Diphosphate + L-Isoleucyl-tRNA(Ile) (R03656, EC 6.1.1.5). Catalysed by isoleucyl-tRNA synthetase: MAP4_2605.
* L-Leucine => L-Leucyl-tRNA. ATP + L-Leucine + tRNA(Leu) <=> AMP + Diphosphate + L-Leucyl-tRNA (R03657, EC 6.1.1.4). Catalysed by leucyl-tRNA synthetase: MAP4_3827.
* L-Lysine => L-Lysyl-tRNA. ATP + L-Lysine + tRNA(Lys) <=> AMP + Diphosphate + L-Lysyl-tRNA (R03658, EC 6.1.1.6). Catalysed by lysyl-tRNA synthetase, class II: MAP4_2494, MAP4_3408.
* L-Methionine => L-Methionyl-tRNA. ATP + L-Methionine + tRNA(Met) <=> AMP + Diphosphate + L-Methionyl-tRNA (R03659, EC 6.1.1.10). Catalysed by methionyl-tRNA synthetase: MAP4_2887.
* L-Methionyl-tRNA + 10-Formyltetrahydrofolate <=> Tetrahydrofolate + N-Formylmethionyl-tRNA (R03940, EC 2.1.2.9). Catalysed by methionyl-tRNA formyltransferase: MAP4_2720.
* L-Phenylalanine => L-Phenylalanyl-tRNA(Phe). ATP + L-Phenylalanine + tRNA(Phe) <=> AMP + Diphosphate + L-Phenylalanyl-tRNA(Phe) (R03660, EC 6.1.1.20). Catalysed by phenylalanyl-tRNA synthetase alpha chain: MAP4_2486; phenylalanyl-tRNA synthetase beta chain: MAP4_2485.
* L-Proline => L-Prolyl-tRNA(Pro). ATP + L-Proline + tRNA(Pro) <=> AMP + Diphosphate + L-Prolyl-tRNA(Pro) (R03661, EC 6.1.1.15). Catalysed by prolyl-tRNA synthetase: MAP4_0892.
* L-Serine => L-Seryl-tRNA(Ser). ATP + L-Serine + tRNA(Ser) <=> AMP + Diphosphate + L-Seryl-tRNA(Ser) (R03662, EC 6.1.1.11). Catalysed by seryl-tRNA synthetase: MAP4_3675.
* L-Threonine => L-Threonyl-tRNA(Thr). ATP + L-Threonine + tRNA(Thr) <=> AMP + Diphosphate + L-Threonyl-tRNA(Thr) (R03663, EC 6.1.1.3). Catalysed by threonyl-tRNA synthetase: MAP4_1100.
* L-Tryptophan => L-Tryptophanyl-tRNA(Trp). ATP + L-Tryptophan + tRNA(Trp) <=> AMP + Diphosphate + L-Tryptophanyl-tRNA(Trp) (R03664, EC 6.1.1.2). Catalysed by tryptophanyl-tRNA synthetase: MAP4_0325.
* L-Valine => L-Valyl-tRNA(Val). ATP + L-Valine + tRNA(Val) <=> AMP + Diphosphate + L-Valyl-tRNA(Val) (R03665, EC 6.1.1.9). Catalysed by valyl-tRNA synthetase: MAP4_1553.
* L-Aspartate => L-Aspartyl-tRNA(Asp). tRNA(Asp) + L-Aspartate + ATP <=> L-Aspartyl-tRNA(Asp) + Diphosphate + AMP (R05577, EC 6.1.1.12). Catalysed by aspartyl-tRNA synthetase: MAP4_2793.
* L-Glutamate => L-Glutamyl-tRNA(Glu). tRNA(Glu) + L-Glutamate + ATP <=> L-Glutamyl-tRNA(Glu) + Diphosphate + AMP (R05578, EC 6.1.1.17). Catalysed by glutamyl-tRNA synthetase: MAP4_0771.
* L-Serine => L-Seryl-tRNA(Sec). ATP + L-Serine + tRNA(Sec) <=> AMP + Diphosphate + L-Seryl-tRNA(Sec) (R08218, EC 6.1.1.11). Catalysed by seryl-tRNA synthetase: MAP4_3675.
* L-Seryl-tRNA(Sec) => L-Selenocysteinyl-tRNA(Sec). L-Seryl-tRNA(Sec) + Selenophosphoric acid <=> L-Selenocysteinyl-tRNA(Sec) + Orthophosphate (R08219, EC 2.9.1.1). Catalysed by L-seryl-tRNA(Ser) seleniumtransferase: MAP4_3505.

Other genes on the map
* trnN (MAP4_t18): tRNA Asn [K14220]
* trnD (MAP4_t29): tRNA Asp [K14221]
* trnC (MAP4_t08): tRNA Cys [K14222]
* trnQ (MAP4_t05): tRNA Gln [K14223]
* trnQ (MAP4_t25): tRNA Gln [K14223]
* trnE (MAP4_t06): tRNA Glu [K14224]
* trnE (MAP4_t30): tRNA Glu [K14224]
* trnH (MAP4_t14): tRNA His [K14226]
* trnI (MAP4_t01): tRNA Ile [K14227]
* trnF (MAP4_t28): tRNA Phe [K14231]
* trnP (MAP4_t17): tRNA Pro [K14232]
* trnP (MAP4_t22): tRNA Pro [K14232]
* trnP (MAP4_t34): tRNA Pro [K14232]
* trnW (MAP4_t46): tRNA Trp [K14235]
* trnY (MAP4_t43): tRNA Tyr [K14236]
* trnU (MAP4_t35): tRNA Sec [K14238]

This pathway is Aminoacyl-tRNA biosynthesis - Mycobacterium avium subsp. paratuberculosis MAP4.
KEGG pathway mao00970
Class: Genetic Information Processing > Translation
